Leucine Biosynthesis (SMP0403884)

Organism: Escherichia coli O26:H11 str. 11368
Category: Metabolite Pathway / Metabolic
Propagated by homology from SMP0000831

Summary:
Leucine biosynthesis involves a five-step conversion process starting with the valine precursor 2-keto-isovalerate interacting with acetyl-CoA and water through a 2-isopropylmalate synthase resulting in Coenzyme A, hydrogen Ion and 2-isopropylmalic acid. The latter compound reacts with isopropylmalate isomerase which dehydrates the compound resulting in a Isopropylmaleate. This compound reacts with water through a isopropylmalate isomerase resulting in 3-isopropylmalate. This compound interacts with a NAD-driven D-malate / 3-isopropylmalate dehydrogenase results in 2-isopropyl-3-oxosuccinate. This compound interacts spontaneously with hydrogen resulting in the release of carbon dioxide and ketoleucine. Ketoleucine interacts in a reversible reaction with L-glutamic acid through a branched-chain amino-acid aminotransferase resulting in Oxoglutaric acid and L-leucine. L-leucine can then be exported outside the cytoplasm through a transporter: L-amino acid efflux transporter. In the final step, ketoleucine can be catalyzed to form L-leucine by branched-chain amino-acid aminotransferase (IlvE) and tyrosine aminotransferase (TryB). L-Glutamic acid can also be transformed into oxoglutaric acid by these two enzymes. Tyrosine aminotransferase can be suppressed by lecuine, and inhibited by 2-keto-isovarlerate and its end product, tyrosine. 2-ketoisocaproate can not be introduced if 2-keto-isovarlerate inhibit TyrB and IlvE is absent.

References:
PMID 1630901, PMID 9278503, PMID 16738553, PMID 2124684, PMID 9003442, PMID 8875643, PMID 9086278, PMID 9097040, PMID 3897211, PMID 392469, PMID 3550695, PMID 3521591, PMID 3907634, PMID 3308851